Fructose and Mannose metabolism in an organism or community that the file does not name
Subsystem of workspaceWorkingMsiModel25Aug (franciscozorrilla/Chalmers-iGEM2018), a genome-scale metabolic model of an organism or community that the file does not name. It holds 15 reactions.

1. HMR_4315, EC 1.1.1.14
   D-glucitol + NAD+ <-> fructose + H+ + NADH  (system)

2. HMR_4319, EC 2.7.1.1
   ATP + fructose -> ADP + fructose-6-phosphate  (system)

3. HMR_4297, EC 2.7.1.105
   ATP + fructose-6-phosphate -> ADP + fructose-2,6-bisphosphate  (system)

4. HMR_4706, EC 3.1.3.46, 3.1.3.11
   fructose-2,6-bisphosphate + H2O -> fructose-6-phosphate + Pi  (system)

5. HMR_4383, EC 5.3.1.8
   fructose-6-phosphate <-> mannose-6-phosphate  (system)

6. HMR_4385, EC 5.4.2.8
   mannose-6-phosphate -> mannose-1-phosphate  (system)

7. HMR_4386, EC 2.7.7.22, 2.7.7.13
   GDP + mannose-1-phosphate -> GDP-mannose + Pi  (system)

8. HMR_4399, EC 4.2.1.47
   GDP-mannose -> GDP-4-dehydro-6-deoxy-D-mannose + H2O  (system)

9. HMR_4400, EC 1.1.1.271
   GDP-4-dehydro-6-deoxy-D-mannose + H+ + NADH -> GDP-L-fucose + NAD+  (system)

10. HMR_4401, EC 2.7.7.30
   GDP-L-fucose + PPi <-> GTP + L-fucose-1-phosphate  (system)

11. HMR_4402, EC 2.7.1.52
   6-deoxy-L-galactose + ATP <-> ADP + L-fucose-1-phosphate  (system)

12. HMR_8768, EC 1.1.1.271
   GDP-4-dehydro-6-deoxy-D-mannose + H+ + NADPH -> GDP-L-fucose + NADP+  (system)

13. HMR_4387, EC 2.7.7.13
   GTP + mannose-1-phosphate -> GDP-mannose + PPi  (system)

14. HMR_4316, EC 1.1.1.21
   D-glucitol + NADP+ <-> glucose + H+ + NADPH  (system)

15. HMR_4490, EC 2.7.1.1
   ATP + mannose -> ADP + mannose-6-phosphate  (system)